# Metabolic pathways - Bifidobacterium asteroides (part 2 of 4)
KEGG pathway bast01100
Organism: Bifidobacterium asteroides (Prokaryotes > Bacteria > Actinomycetota > Bifidobacterium)
Projected from a reference pathway through KEGG orthologs, so not all of it need apply to this organism.

[Galacturonate degradation, bacteria, galacturonate => pyruvate + glyceraldehyde-3P (module M00631, complete in this genome)]
(4) 2-Dehydro-3-deoxy-D-gluconate <=> 2-Dehydro-3-deoxy-6-phospho-D-gluconate. Reaction R01541 (BAST_1378), as in step 4 of module M00061.
(5) 2-Dehydro-3-deoxy-6-phospho-D-gluconate <=> Pyruvate + D-Glyceraldehyde 3-phosphate. Reaction R05605 (BAST_0318, BAST_1377), as in step 5 of module M00061.

[C1-unit interconversion, prokaryotes (module M00140, complete in this genome)]
(1) Tetrahydrofolate <=> 5,10-Methylenetetrahydrofolate. 5,10-Methylenetetrahydrofolate + Glycine + H2O <=> Tetrahydrofolate + L-Serine (R00945, EC 2.1.2.1). Catalysed by glycine hydroxymethyltransferase: BAST_0686.
(2) 5,10-Methylenetetrahydrofolate <=> 5,10-Methenyltetrahydrofolate. 5,10-Methylenetetrahydrofolate + NADP+ <=> 5,10-Methenyltetrahydrofolate + NADPH (R01220, EC 1.5.1.5). Catalysed by methylenetetrahydrofolate dehydrogenase (NADP+) / methenyltetrahydrofolate cyclohydrolase: BAST_0941.
(3) 5,10-Methenyltetrahydrofolate <=> 10-Formyltetrahydrofolate. 5,10-Methenyltetrahydrofolate + H2O <=> 10-Formyltetrahydrofolate + H+ (R01655, EC 3.5.4.9). Catalysed by methylenetetrahydrofolate dehydrogenase (NADP+) / methenyltetrahydrofolate cyclohydrolase: BAST_0941.
(4) 10-Formyltetrahydrofolate <=> Tetrahydrofolate. Tetrahydrofolate + Formate + ATP <=> ADP + Orthophosphate + 10-Formyltetrahydrofolate (R00943, EC 6.3.4.3). Catalysed by formate--tetrahydrofolate ligase: BAST_1526.

[UDP-Glc biosynthesis, Glc => UDP-Glc (module M00549, complete in this genome)]
(1) alpha-D-Glucose <=> alpha-D-Glucose 6-phosphate. ATP + alpha-D-Glucose <=> ADP + alpha-D-Glucose 6-phosphate (R01786, EC 2.7.1.2). Catalysed by glucokinase: BAST_0110. Alternatively: Polyphosphate + alpha-D-Glucose <=> Polyphosphate + alpha-D-Glucose 6-phosphate (R02189, EC 2.7.1.63). Catalysed by polyphosphate glucokinase: BAST_1073.
(2) alpha-D-Glucose 6-phosphate <=> D-Glucose 1-phosphate. D-Glucose 1-phosphate <=> alpha-D-Glucose 6-phosphate (R00959, EC 5.4.2.2). Catalysed by phosphoglucomutase: BAST_1304.
(3) D-Glucose 1-phosphate <=> UDP-glucose. UTP + D-Glucose 1-phosphate <=> Diphosphate + UDP-glucose (R00289, EC 2.7.7.9). Catalysed by UTP--glucose-1-phosphate uridylyltransferase: BAST_0747.

[Galactose degradation, Leloir pathway, galactose => alpha-D-glucose-1P (module M00632, complete in this genome)]
(1) D-Galactose <=> alpha-D-Galactose (R10619, EC 5.1.3.3). Catalysed by aldose 1-epimerase: BAST_0579.
(2) alpha-D-Galactose <=> alpha-D-Galactose 1-phosphate. ATP + alpha-D-Galactose <=> ADP + alpha-D-Galactose 1-phosphate (R01092, EC 2.7.1.6). Catalysed by galactokinase: BAST_0401.
(3) alpha-D-Galactose 1-phosphate + UDP-glucose <=> UDP-alpha-D-galactose + D-Glucose 1-phosphate. UDP-glucose + alpha-D-Galactose 1-phosphate <=> D-Glucose 1-phosphate + UDP-alpha-D-galactose (R00955, EC 2.7.7.12). Catalysed by UDPglucose--hexose-1-phosphate uridylyltransferase: BAST_0400.
(4) UDP-alpha-D-galactose <=> UDP-glucose. UDP-glucose <=> UDP-alpha-D-galactose (R00291, EC 5.1.3.2). Catalysed by UDP-glucose 4-epimerase: BAST_1262.

[Leucine biosynthesis, 2-oxoisovalerate => 2-oxoisocaproate (module M00432, complete in this genome)]
(1) 3-Methyl-2-oxobutanoic acid + Acetyl-CoA <=> alpha-Isopropylmalate. alpha-Isopropylmalate + CoA <=> Acetyl-CoA + 3-Methyl-2-oxobutanoic acid + H2O (R01213, EC 2.3.3.13). Catalysed by 2-isopropylmalate synthase: BAST_1539.
(2) alpha-Isopropylmalate => (2R,3S)-3-Isopropylmalate. alpha-Isopropylmalate <=> 2-Isopropylmaleate + H2O (R03968, EC 4.2.1.33). Catalysed by 3-isopropylmalate/(R)-2-methylmalate dehydratase large subunit: BAST_0297; 3-isopropylmalate/(R)-2-methylmalate dehydratase small subunit: BAST_0298. Then: (2R,3S)-3-Isopropylmalate <=> 2-Isopropylmaleate + H2O (R04001, EC 4.2.1.33). Catalysed by 3-isopropylmalate/(R)-2-methylmalate dehydratase large subunit: BAST_0297; 3-isopropylmalate/(R)-2-methylmalate dehydratase small subunit: BAST_0298.
(3) (2R,3S)-3-Isopropylmalate <=> 4-Methyl-2-oxopentanoate. (2R,3S)-3-Isopropylmalate + NAD+ <=> (2S)-2-Isopropyl-3-oxosuccinate + NADH + H+ (R04426, EC 1.1.1.85). Catalysed by 3-isopropylmalate dehydrogenase: BAST_0392. Then: 4-Methyl-2-oxopentanoate + CO2 <=> (2S)-2-Isopropyl-3-oxosuccinate (R01652). Non-enzymatic.

[Proline biosynthesis, glutamate => proline (module M00015, complete in this genome)]
(1) L-Glutamate <=> L-Glutamyl 5-phosphate. ATP + L-Glutamate <=> ADP + L-Glutamyl 5-phosphate (R00239, EC 2.7.2.11). Catalysed by glutamate 5-kinase: BAST_1450.
(2) L-Glutamyl 5-phosphate <=> L-Glutamate 5-semialdehyde. L-Glutamate 5-semialdehyde + Orthophosphate + NADP+ <=> L-Glutamyl 5-phosphate + NADPH + H+ (R03313, EC 1.2.1.41). Catalysed by glutamate-5-semialdehyde dehydrogenase: BAST_0687.
(3) L-Glutamate 5-semialdehyde <=> (S)-1-Pyrroline-5-carboxylate. L-Glutamate 5-semialdehyde <=> (S)-1-Pyrroline-5-carboxylate + H2O (R03314). Non-enzymatic.
(4) (S)-1-Pyrroline-5-carboxylate <=> L-Proline. L-Proline + NADP+ <=> (S)-1-Pyrroline-5-carboxylate + NADPH + H+ (R01251, EC 1.5.1.2). Catalysed by pyrroline-5-carboxylate reductase: BAST_0984.

[Arginine biosynthesis, ornithine => arginine (module M00844, complete in this genome)]
(1) Carbamoyl phosphate + L-Ornithine <=> L-Citrulline. Carbamoyl phosphate + L-Ornithine <=> Orthophosphate + L-Citrulline (R01398, EC 2.1.3.3). Catalysed by ornithine carbamoyltransferase: BAST_1047.
(2) L-Citrulline + L-Aspartate <=> N-(L-Arginino)succinate. ATP + L-Citrulline + L-Aspartate <=> AMP + Diphosphate + N-(L-Arginino)succinate (R01954, EC 6.3.4.5). Catalysed by argininosuccinate synthase: BAST_1045.
(3) N-(L-Arginino)succinate <=> L-Arginine + Fumarate. N-(L-Arginino)succinate <=> Fumarate + L-Arginine (R01086, EC 4.3.2.1). Catalysed by argininosuccinate lyase: BAST_1044.

[Phosphate acetyltransferase-acetate kinase pathway, acetyl-CoA => acetate (module M00579, complete in this genome)]
(1) Acetyl-CoA <=> Acetyl phosphate. Acetyl-CoA + Orthophosphate <=> CoA + Acetyl phosphate (R00230, EC 2.3.1.8). Catalysed by phosphate acetyltransferase: BAST_0923.
(2) Acetyl phosphate <=> Acetate. ATP + Acetate <=> ADP + Acetyl phosphate (R00315, EC 2.7.2.1). Catalysed by acetate kinase: BAST_0924.

[Citrate cycle (TCA cycle, Krebs cycle) (module M00009, partly present)]
(1) Acetyl-CoA + Oxaloacetate <=> Citrate. Reaction R00351 (BAST_1214), as in step 1 of module M00010.
(2) Citrate <=> Isocitrate. Reaction R01325 (BAST_0613), as in step 2 of module M00010. Then: Reaction R01900 (BAST_0613), as in step 2 of module M00010. Alternatively: Reaction R01324 (BAST_0613), as in step 2 of module M00010.
(3) Isocitrate <=> 2-Oxoglutarate. Reaction R01899 (BAST_0717), as in step 3 of module M00010. Then: Reaction R00268 (BAST_0717), as in step 3 of module M00010. Alternatively: Reaction R00267 (BAST_0717), as in step 3 of module M00010.
(4) 2-Oxoglutarate + Enzyme N6-(lipoyl)lysine => [Dihydrolipoyllysine-residue succinyltransferase] S-succinyldihydrolipoyllysine. Reaction R00621 then R03316 or R01700. No gene is listed for this step.
(5) [Dihydrolipoyllysine-residue succinyltransferase] S-succinyldihydrolipoyllysine => Succinyl-CoA + Enzyme N6-(dihydrolipoyl)lysine. Reaction R02570. No gene is listed for this step.
(6) Enzyme N6-(dihydrolipoyl)lysine <=> Enzyme N6-(lipoyl)lysine. Enzyme N6-(dihydrolipoyl)lysine + NAD+ <=> Enzyme N6-(lipoyl)lysine + NADH + H+ (R07618, EC 1.8.1.4). Catalysed by dihydrolipoyl dehydrogenase: BAST_1062.
(7) Succinyl-CoA <=> Succinate. ATP + Succinate + CoA <=> ADP + Orthophosphate + Succinyl-CoA (R00405, EC 6.2.1.5). Catalysed by succinyl-CoA synthetase alpha subunit: BAST_0788; succinyl-CoA synthetase beta subunit: BAST_0789.
(8) Succinate <=> Fumarate. Quinone + Succinate <=> Hydroquinone + Fumarate (R02164, EC 1.3.5.1). Catalysed by succinate dehydrogenase flavoprotein subunit: BAST_1008; succinate dehydrogenase iron-sulfur subunit: BAST_1009.
(9) Fumarate <=> (S)-Malate. Reaction R01082. No gene is listed for this step.
(10) (S)-Malate <=> Oxaloacetate. Reaction R00342 or R00361. No gene is listed for this step.

[Reductive pentose phosphate cycle (Calvin cycle) (module M00165, partly present)]
(1) CO2 + D-Ribulose 1,5-bisphosphate <=> 3-Phospho-D-glycerate. Reaction R00024. No gene is listed for this step.
(2) 3-Phospho-D-glycerate <=> 3-Phospho-D-glyceroyl phosphate. Reaction R01512 (BAST_0814), as in step 3 of module M00002.
(3) 3-Phospho-D-glyceroyl phosphate <=> D-Glyceraldehyde 3-phosphate. Reaction R01061 (BAST_0583), as in step 2 of module M00002.
(4) D-Glyceraldehyde 3-phosphate <=> Glycerone phosphate. Reaction R01015 (BAST_0813), as in step 1 of module M00002.
(5) D-Glyceraldehyde 3-phosphate + Glycerone phosphate <=> D-Fructose 1,6-bisphosphate. D-Fructose 1,6-bisphosphate <=> Glycerone phosphate + D-Glyceraldehyde 3-phosphate (R01068, EC 4.1.2.13). Catalysed by fructose-bisphosphate aldolase, class II: BAST_1643.
(6) D-Fructose 1,6-bisphosphate <=> D-Fructose 6-phosphate. Reaction R00762. No gene is listed for this step.
(7) D-Fructose 6-phosphate + D-Glyceraldehyde 3-phosphate <=> D-Erythrose 4-phosphate + D-Xylulose 5-phosphate. Reaction R01067 (BAST_0172, BAST_0807), as in step 8 of module M00004.
(8) D-Erythrose 4-phosphate + Glycerone phosphate <=> Sedoheptulose 1,7-bisphosphate. Sedoheptulose 1,7-bisphosphate <=> Glycerone phosphate + D-Erythrose 4-phosphate (R01829, EC 4.1.2.13). Catalysed by fructose-bisphosphate aldolase, class II: BAST_1643.
(9) From the product of step 7: D-Erythrose 4-phosphate + D-Fructose 6-phosphate <=> Sedoheptulose 7-phosphate + D-Glyceraldehyde 3-phosphate. Reaction R08575 (BAST_0808), as in step 7 of module M00004.
(10) From the product of step 8: Sedoheptulose 1,7-bisphosphate <=> Sedoheptulose 7-phosphate. Reaction R01845. No gene is listed for this step.
(11) Sedoheptulose 7-phosphate + D-Glyceraldehyde 3-phosphate <=> D-Ribose 5-phosphate + D-Xylulose 5-phosphate. Reaction R01641 (BAST_0172, BAST_0807), as in step 6 of module M00004.
(12) D-Ribose 5-phosphate <=> D-Ribulose 5-phosphate. Reaction R01056 (BAST_1306), as in step 5 of module M00004.
(13) From the product of step 11: D-Xylulose 5-phosphate <=> D-Ribulose 5-phosphate. Reaction R01529 (BAST_0733), as in step 4 of module M00004.
(14) D-Ribulose 5-phosphate <=> D-Ribulose 1,5-bisphosphate. Reaction R01523. No gene is listed for this step.

[Methionine biosynthesis, aspartate => homoserine => methionine (module M00017, partly present)]
(1) L-Aspartate <=> 4-Phospho-L-aspartate. Reaction R00480 (BAST_1543), as in step 1 of module M00016.
(2) 4-Phospho-L-aspartate <=> L-Aspartate 4-semialdehyde. Reaction R02291 (BAST_1541), as in step 2 of module M00016.
(3) L-Aspartate 4-semialdehyde <=> L-Homoserine. Reaction R01773 (BAST_1459), as in step 3 of module M00018. Alternatively: Reaction R01775 (BAST_1459), as in step 3 of module M00018.
(4) L-Homoserine <=> O-Succinyl-L-homoserine. Succinyl-CoA + L-Homoserine <=> CoA + O-Succinyl-L-homoserine (R01777, EC 2.3.1.46). Catalysed by homoserine O-succinyltransferase/O-acetyltransferase: BAST_1483.
(5) O-Succinyl-L-homoserine <=> L-Cystathionine. Reaction R03260. No gene is listed for this step.
(6) From the product of step 3: L-Homoserine <=> O-Phospho-L-homoserine. Reaction R01771 (BAST_1458), as in step 4 of module M00018.
(7) O-Phospho-L-homoserine <=> L-Cystathionine. Reaction R13363. No gene is listed for this step.
(8) L-Cystathionine <=> L-Homocysteine. L-Cystathionine + H2O <=> L-Homocysteine + Ammonia + Pyruvate (R01286, EC 4.4.1.13). Catalysed by cysteine-S-conjugate beta-lyase: BAST_0037, BAST_1235.
(9) L-Homocysteine <=> L-Methionine. 5-Methyltetrahydropteroyltri-L-glutamate + L-Homocysteine <=> Tetrahydropteroyltri-L-glutamate + L-Methionine (R04405, EC 2.1.1.14). Catalysed by 5-methyltetrahydropteroyltriglutamate--homocysteine methyltransferase: BAST_0838.

[C5 isoprenoid biosynthesis, non-mevalonate pathway (module M00096, partly present)]
(1) D-Glyceraldehyde 3-phosphate + Pyruvate <=> 1-Deoxy-D-xylulose 5-phosphate. Pyruvate + D-Glyceraldehyde 3-phosphate <=> 1-Deoxy-D-xylulose 5-phosphate + CO2 (R05636, EC 2.2.1.7). Catalysed by 1-deoxy-D-xylulose-5-phosphate synthase: BAST_1166.
(2) 1-Deoxy-D-xylulose 5-phosphate <=> 2-C-Methyl-D-erythritol 4-phosphate. 2-C-Methyl-D-erythritol 4-phosphate + NADP+ <=> 1-Deoxy-D-xylulose 5-phosphate + NADPH + H+ (R05688, EC 1.1.1.267). Catalysed by 1-deoxy-D-xylulose-5-phosphate reductoisomerase: BAST_0491.
(3) 2-C-Methyl-D-erythritol 4-phosphate <=> 4-(Cytidine 5'-diphospho)-2-C-methyl-D-erythritol. 2-C-Methyl-D-erythritol 4-phosphate + CTP <=> 4-(Cytidine 5'-diphospho)-2-C-methyl-D-erythritol + Diphosphate (R05633, EC 2.7.7.60). Catalysed by 2-C-methyl-D-erythritol 4-phosphate cytidylyltransferase: BAST_1413.
(4) 4-(Cytidine 5'-diphospho)-2-C-methyl-D-erythritol <=> 2-Phospho-4-(cytidine 5'-diphospho)-2-C-methyl-D-erythritol. 4-(Cytidine 5'-diphospho)-2-C-methyl-D-erythritol + ATP <=> 2-Phospho-4-(cytidine 5'-diphospho)-2-C-methyl-D-erythritol + ADP (R05634, EC 2.7.1.148). Catalysed by 4-diphosphocytidyl-2-C-methyl-D-erythritol kinase: BAST_1677.
(5) 2-Phospho-4-(cytidine 5'-diphospho)-2-C-methyl-D-erythritol <=> 2-C-Methyl-D-erythritol 2,4-cyclodiphosphate. 2-Phospho-4-(cytidine 5'-diphospho)-2-C-methyl-D-erythritol <=> 2-C-Methyl-D-erythritol 2,4-cyclodiphosphate + CMP (R05637, EC 4.6.1.12). Catalysed by 2-C-methyl-D-erythritol 2,4-cyclodiphosphate synthase: BAST_0944.
(6) 2-C-Methyl-D-erythritol 2,4-cyclodiphosphate <=> 1-Hydroxy-2-methyl-2-butenyl 4-diphosphate. 2-C-Methyl-D-erythritol 2,4-cyclodiphosphate + 2 Reduced ferredoxin <=> 1-Hydroxy-2-methyl-2-butenyl 4-diphosphate + H2O + 2 Oxidized ferredoxin (R08689, EC 1.17.7.1). Catalysed by (E)-4-hydroxy-3-methylbut-2-enyl-diphosphate synthase: BAST_0492. Alternatively: 1-Hydroxy-2-methyl-2-butenyl 4-diphosphate + H2O + Oxidized flavodoxin <=> 2-C-Methyl-D-erythritol 2,4-cyclodiphosphate + Reduced flavodoxin (R10859, EC 1.17.7.3). Catalysed by (E)-4-hydroxy-3-methylbut-2-enyl-diphosphate synthase: BAST_0492.
(7) 1-Hydroxy-2-methyl-2-butenyl 4-diphosphate <=> Isopentenyl diphosphate. 1-Hydroxy-2-methyl-2-butenyl 4-diphosphate + 2 Reduced ferredoxin + 2 H+ <=> Isopentenyl diphosphate + 2 Oxidized ferredoxin + H2O (R05884, EC 1.17.7.4). Catalysed by 4-hydroxy-3-methylbut-2-en-1-yl diphosphate reductase: BAST_0580.
(8) Isopentenyl diphosphate <=> Dimethylallyl diphosphate. Reaction R01123. No gene is listed for this step.

[Shikimate pathway, phosphoenolpyruvate + erythrose-4P => chorismate (module M00022, partly present)]
(1) Phosphoenolpyruvate + D-Erythrose 4-phosphate <=> 2-Dehydro-3-deoxy-D-arabino-heptonate 7-phosphate. Phosphoenolpyruvate + D-Erythrose 4-phosphate + H2O <=> 2-Dehydro-3-deoxy-D-arabino-heptonate 7-phosphate + Orthophosphate (R01826, EC 2.5.1.54). Catalysed by 3-deoxy-7-phosphoheptulonate synthase: BAST_1407, BAST_1408.
(2) 2-Dehydro-3-deoxy-D-arabino-heptonate 7-phosphate <=> 3-Dehydroquinate. 2-Dehydro-3-deoxy-D-arabino-heptonate 7-phosphate <=> 3-Dehydroquinate + Orthophosphate (R03083, EC 4.2.3.4). Catalysed by shikimate kinase / 3-dehydroquinate synthase: BAST_0888.
(3) 3-Dehydroquinate <=> 3-Dehydroshikimate. 3-Dehydroquinate <=> 3-Dehydroshikimate + H2O (R03084, EC 4.2.1.10). Catalysed by 3-dehydroquinate dehydratase II: BAST_0887.
(4) 3-Dehydroshikimate <=> Shikimate. Reaction R02413. No gene is listed for this step.
(5) Shikimate <=> Shikimate 3-phosphate. ATP + Shikimate <=> ADP + Shikimate 3-phosphate (R02412, EC 2.7.1.71). Catalysed by shikimate kinase / 3-dehydroquinate synthase: BAST_0888.
(6) Shikimate 3-phosphate <=> 5-O-(1-Carboxyvinyl)-3-phosphoshikimate. Phosphoenolpyruvate + Shikimate 3-phosphate <=> Orthophosphate + 5-O-(1-Carboxyvinyl)-3-phosphoshikimate (R03460, EC 2.5.1.19). Catalysed by 3-phosphoshikimate 1-carboxyvinyltransferase: BAST_0926.
(7) 5-O-(1-Carboxyvinyl)-3-phosphoshikimate <=> Chorismate. 5-O-(1-Carboxyvinyl)-3-phosphoshikimate <=> Chorismate + Orthophosphate (R01714, EC 4.2.3.5). Catalysed by chorismate synthase: BAST_0889.

[Tryptophan biosynthesis, chorismate => tryptophan (module M00023, partly present)]
(1) Chorismate <=> Anthranilate. Chorismate + Ammonia <=> Anthranilate + Pyruvate + H2O (R00985, EC 4.1.3.27). Catalysed by anthranilate synthase component I: BAST_1596; anthranilate synthase component II: BAST_1595. Alternatively: Chorismate + L-Glutamine <=> Anthranilate + Pyruvate + L-Glutamate (R00986, EC 4.1.3.27). Catalysed by anthranilate synthase component I: BAST_1596; anthranilate synthase component II: BAST_1595.
(2) Anthranilate <=> N-(5-Phospho-D-ribosyl)anthranilate. N-(5-Phospho-D-ribosyl)anthranilate + Diphosphate <=> Anthranilate + 5-Phospho-alpha-D-ribose 1-diphosphate (R01073, EC 2.4.2.18). Catalysed by anthranilate phosphoribosyltransferase: BAST_0633.
(3) N-(5-Phospho-D-ribosyl)anthranilate <=> 1-(2-Carboxyphenylamino)-1-deoxy-D-ribulose 5-phosphate (R03509, EC 5.3.1.24). Catalysed by phosphoribosyl isomerase A: BAST_0517.
(4) 1-(2-Carboxyphenylamino)-1-deoxy-D-ribulose 5-phosphate <=> Indoleglycerol phosphate. Reaction R03508. No gene is listed for this step.
(5) Indoleglycerol phosphate <=> L-Tryptophan. L-Serine + Indoleglycerol phosphate <=> L-Tryptophan + D-Glyceraldehyde 3-phosphate + H2O (R02722, EC 4.2.1.20). Catalysed by tryptophan synthase alpha chain: BAST_0731; tryptophan synthase beta chain: BAST_0730.

[Guanine ribonucleotide biosynthesis, IMP => GDP,GTP (module M00050, partly present)]
(1) IMP <=> Xanthosine 5'-phosphate. IMP + NAD+ + H2O <=> Xanthosine 5'-phosphate + NADH + H+ (R01130, EC 1.1.1.205). Catalysed by IMP dehydrogenase: BAST_0718, BAST_1228.
(2) Xanthosine 5'-phosphate <=> GMP. ATP + Xanthosine 5'-phosphate + Ammonia <=> AMP + Diphosphate + GMP (R01230, EC 6.3.5.2). Catalysed by GMP synthase (glutamine-hydrolysing): BAST_0918. Alternatively: ATP + Xanthosine 5'-phosphate + L-Glutamine + H2O <=> AMP + Diphosphate + GMP + L-Glutamate (R01231, EC 6.3.5.2). Catalysed by GMP synthase (glutamine-hydrolysing): BAST_0918.
(3) GMP <=> GDP. ATP + GMP <=> ADP + GDP (R00332, EC 2.7.4.8). Catalysed by guanylate kinase: BAST_1117.
(4) GDP <=> GTP. Reaction R00330. No gene is listed for this step.

[Deoxyribonucleotide biosynthesis, ADP/GDP/CDP/UDP => dATP/dGTP/dCTP/dUTP (module M00053, partly present)]
(1) ADP <=> dADP. dADP + Thioredoxin disulfide + H2O <=> Thioredoxin + ADP (R02017, EC 1.17.4.1). Catalysed by ribonucleoside-diphosphate reductase alpha chain: BAST_1383; ribonucleoside-diphosphate reductase beta chain: BAST_0165, BAST_1382, BAST_1385.
(2) dADP <=> dATP. Reaction R01137. No gene is listed for this step.
(3) New starting compound: GDP <=> dGDP. dGDP + Thioredoxin disulfide + H2O <=> GDP + Thioredoxin (R02019, EC 1.17.4.1). Catalysed by ribonucleoside-diphosphate reductase alpha chain: BAST_1383; ribonucleoside-diphosphate reductase beta chain: BAST_0165, BAST_1382, BAST_1385.
(4) dGDP <=> dGTP. Reaction R01857. No gene is listed for this step.
(5) New starting compound: CDP <=> dCDP. dCDP + Thioredoxin disulfide + H2O <=> Thioredoxin + CDP (R02024, EC 1.17.4.1). Catalysed by ribonucleoside-diphosphate reductase alpha chain: BAST_1383; ribonucleoside-diphosphate reductase beta chain: BAST_0165, BAST_1382, BAST_1385.
(6) dCDP <=> dCTP. Reaction R02326. No gene is listed for this step.
(7) New starting compound: UDP <=> dUDP. dUDP + Thioredoxin disulfide + H2O <=> Thioredoxin + UDP (R02018, EC 1.17.4.1). Catalysed by ribonucleoside-diphosphate reductase alpha chain: BAST_1383; ribonucleoside-diphosphate reductase beta chain: BAST_0165, BAST_1382, BAST_1385.
(8) dUDP <=> dUTP. Reaction R02331. No gene is listed for this step.

[Fatty acid biosynthesis, initiation (module M00082, partly present)]
(1) Acetyl-CoA <=> Malonyl-CoA. ATP + Acetyl-CoA + HCO3- <=> ADP + Orthophosphate + Malonyl-CoA (R00742, EC 6.4.1.2). Catalysed by acetyl-CoA/propionyl-CoA/long-chain acyl-CoA carboxylase, biotin carboxylase, biotin carboxyl carrier protein: BAST_1441.
(2) Malonyl-CoA <=> Malonyl-[acyl-carrier protein]. Malonyl-CoA + Acyl-carrier protein <=> CoA + Malonyl-[acyl-carrier protein] (R01626, EC 2.3.1.-). Catalysed by fatty acid synthase, bacteria type: BAST_1439.
(3) From the substrate of step 1: Acetyl-CoA <=> Acetyl-[acyl-carrier protein]. Acetyl-CoA + Acyl-carrier protein <=> CoA + Acetyl-[acyl-carrier protein] (R01624, EC 2.3.1.-). Catalysed by fatty acid synthase, bacteria type: BAST_1439.
(4) Acetyl-[acyl-carrier protein] + Malonyl-[acyl-carrier protein] <=> Acetoacetyl-[acp]. Reaction R04355 (BAST_1439), as in step 1 of module M00083.

[Pyrimidine deoxyribonucleotide biosynthesis, UDP => dTTP (module M00938, partly present)]
(1) UDP <=> dUDP. Reaction R02018 (BAST_1383, BAST_0165, BAST_1382, BAST_1385), as in step 7 of module M00053.
(2) dUDP <=> dUTP. Reaction R02331. No gene is listed for this step.
(3) dUTP <=> dUMP. dUTP + H2O <=> dUMP + Diphosphate (R02100, EC 3.6.1.23). Catalysed by dUTP diphosphatase: BAST_0646.
(4) dUMP <=> dTMP. dUMP + 5,10-Methylenetetrahydrofolate <=> Dihydrofolate + dTMP (R02101, EC 2.1.1.45). Catalysed by thymidylate synthase: BAST_1268.
(5) dTMP <=> dTDP. ATP + dTMP <=> ADP + dTDP (R02094, EC 2.7.4.9). Catalysed by dTMP kinase: BAST_1530.
(6) dTDP <=> dTTP. Reaction R02093. No gene is listed for this step.

[Adenine ribonucleotide degradation, AMP => Urate (module M00958, partly present)]
(1) AMP <=> IMP. Reaction R00181. No gene is listed for this step.
(2) IMP <=> Inosine. IMP + H2O <=> Inosine + Orthophosphate (R01126, EC 3.1.3.5). Catalysed by 5'-nucleotidase: BAST_0691.
(3) From the substrate of step 1: AMP <=> Adenosine. AMP + H2O <=> Adenosine + Orthophosphate (R00183, EC 3.1.3.5). Catalysed by 5'-nucleotidase: BAST_0691.
(4) Adenosine <=> Inosine. Adenosine + H2O <=> Inosine + Ammonia (R01560, EC 3.5.4.4). Catalysed by purine-nucleoside/S-methyl-5'-thioadenosine phosphorylase / adenosine deaminase: BAST_1414.
(5) Inosine <=> Hypoxanthine. Inosine + Orthophosphate <=> Hypoxanthine + alpha-D-Ribose 1-phosphate (R01863, EC 2.4.2.1). Catalysed by purine-nucleoside/S-methyl-5'-thioadenosine phosphorylase / adenosine deaminase: BAST_1414.
(6) Hypoxanthine <=> Xanthine. Reaction R01768 or R01769. No gene is listed for this step.
(7) Xanthine <=> Urate. Reaction R02103 or R02107. No gene is listed for this step.

[Phenylalanine biosynthesis, chorismate => phenylpyruvate => phenylalanine (module M00024, partly present)]
(1) Chorismate <=> Prephenate (R01715, EC 5.4.99.5). Catalysed by chorismate mutase: BAST_1502; chorismate mutase / prephenate dehydratase: BAST_0599.
(2) Prephenate <=> Phenylpyruvate. Prephenate <=> Phenylpyruvate + H2O + CO2 (R01373, EC 4.2.1.51). Catalysed by chorismate mutase / prephenate dehydratase: BAST_0599.
(3) Phenylpyruvate <=> L-Phenylalanine. L-Phenylalanine + 2-Oxoglutarate <=> Phenylpyruvate + L-Glutamate (R00694, EC 2.6.1.1, 2.6.1.9). Catalysed by aspartate aminotransferase: BAST_1449; histidinol-phosphate aminotransferase: BAST_0513, BAST_1387.

[Tyrosine biosynthesis, chorismate => HPP => tyrosine (module M00025, partly present)]
(1) Chorismate <=> Prephenate. Reaction R01715 (BAST_1502, BAST_0599), as in step 1 of module M00024.
(2) Prephenate <=> 3-(4-Hydroxyphenyl)pyruvate. Prephenate + NAD+ <=> 3-(4-Hydroxyphenyl)pyruvate + CO2 + NADH + H+ (R01728, EC 1.3.1.12). Catalysed by prephenate dehydrogenase: BAST_0600.
(3) 3-(4-Hydroxyphenyl)pyruvate <=> L-Tyrosine. L-Tyrosine + 2-Oxoglutarate <=> 3-(4-Hydroxyphenyl)pyruvate + L-Glutamate (R00734, EC 2.6.1.1, 2.6.1.9). Catalysed by aspartate aminotransferase: BAST_1449; histidinol-phosphate aminotransferase: BAST_0513, BAST_1387.

[C10-C20 isoprenoid biosynthesis, bacteria (module M00364, partly present)]
(1) Dimethylallyl diphosphate + Isopentenyl diphosphate <=> Geranyl diphosphate. Dimethylallyl diphosphate + Isopentenyl diphosphate <=> Diphosphate + Geranyl diphosphate (R01658, EC 2.5.1.1). Catalysed by geranylgeranyl diphosphate synthase, type I: BAST_0637.
(2) Geranyl diphosphate + Isopentenyl diphosphate <=> trans,trans-Farnesyl diphosphate. Geranyl diphosphate + Isopentenyl diphosphate <=> Diphosphate + trans,trans-Farnesyl diphosphate (R02003, EC 2.5.1.10). Catalysed by geranylgeranyl diphosphate synthase, type I: BAST_0637.
(3) trans,trans-Farnesyl diphosphate + Isopentenyl diphosphate <=> Geranylgeranyl diphosphate. trans,trans-Farnesyl diphosphate + Isopentenyl diphosphate <=> Diphosphate + Geranylgeranyl diphosphate (R02061, EC 2.5.1.29). Catalysed by geranylgeranyl diphosphate synthase, type I: BAST_0637.

[Adenine ribonucleotide biosynthesis, IMP => ADP,ATP (module M00049, partly present)]
(1) IMP <=> N6-(1,2-Dicarboxyethyl)-AMP. GTP + IMP + L-Aspartate <=> GDP + Orthophosphate + N6-(1,2-Dicarboxyethyl)-AMP (R01135, EC 6.3.4.4). Catalysed by adenylosuccinate synthase: BAST_1642.
(2) N6-(1,2-Dicarboxyethyl)-AMP <=> AMP. N6-(1,2-Dicarboxyethyl)-AMP <=> Fumarate + AMP (R01083, EC 4.3.2.2). Catalysed by adenylosuccinate lyase: BAST_1103.
(3) AMP <=> ADP. ATP + AMP <=> 2 ADP (R00127, EC 2.7.4.3). Catalysed by adenylate kinase: BAST_1332.
(4) ADP <=> ATP. Reaction R00331. No gene is listed for this step.

[Pyrimidine ribonucleotide biosynthesis, UMP => UDP/UTP,CDP/CTP (module M00052, partly present)]
(1) UMP <=> UDP. ATP + UMP <=> ADP + UDP (R00158, EC 2.7.4.22). Catalysed by uridylate kinase: BAST_0724.
(2) UDP <=> UTP. Reaction R00156. No gene is listed for this step.
(3) UTP <=> CTP. ATP + UTP + Ammonia <=> ADP + Orthophosphate + CTP (R00571, EC 6.3.4.2). Catalysed by CTP synthase: BAST_0885. Alternatively: ATP + UTP + L-Glutamine + H2O <=> ADP + Orthophosphate + CTP + L-Glutamate (R00573, EC 6.3.4.2). Catalysed by CTP synthase: BAST_0885.
(4) CTP <=> CDP. Reaction R00570. No gene is listed for this step.

[Coenzyme A biosynthesis, pantothenate => CoA (module M00120, partly present)]
(1) Pantothenate <=> D-4'-Phosphopantothenate. ATP + Pantothenate <=> ADP + D-4'-Phosphopantothenate (R03018, EC 2.7.1.33). Catalysed by type III pantothenate kinase: BAST_1201.
(2) D-4'-Phosphopantothenate <=> (R)-4'-Phosphopantothenoyl-L-cysteine. Reaction R04230 or R04231. No gene is listed for this step.
(3) (R)-4'-Phosphopantothenoyl-L-cysteine <=> Pantetheine 4'-phosphate. Reaction R03269. No gene is listed for this step.
(4) Pantetheine 4'-phosphate <=> Dephospho-CoA. ATP + Pantetheine 4'-phosphate <=> Diphosphate + Dephospho-CoA (R03035, EC 2.7.7.3). Catalysed by pantetheine-phosphate adenylyltransferase: BAST_0346.
(5) Dephospho-CoA <=> CoA. ATP + Dephospho-CoA <=> ADP + CoA (R00130, EC 2.7.1.24). Catalysed by dephospho-CoA kinase: BAST_0939.

[Isoleucine biosynthesis, pyruvate => 2-oxobutanoate (module M00535, partly present)]
(1) Pyruvate <=> (R)-2-Methylmalate. Reaction R07399. No gene is listed for this step.
(2) (R)-2-Methylmalate <=> 2-Methylmaleate. (R)-2-Methylmalate <=> 2-Methylmaleate + H2O (R03896, EC 4.2.1.35). Catalysed by 3-isopropylmalate/(R)-2-methylmalate dehydratase large subunit: BAST_0297; 3-isopropylmalate/(R)-2-methylmalate dehydratase small subunit: BAST_0298.
(3) 2-Methylmaleate <=> D-erythro-3-Methylmalate. 2-Methylmaleate + H2O <=> D-erythro-3-Methylmalate (R03898, EC 4.2.1.35). Catalysed by 3-isopropylmalate/(R)-2-methylmalate dehydratase large subunit: BAST_0297; 3-isopropylmalate/(R)-2-methylmalate dehydratase small subunit: BAST_0298.
(4) D-erythro-3-Methylmalate <=> 2-Oxobutanoate. 2-Oxobutanoate + CO2 + NADH + H+ <=> D-erythro-3-Methylmalate + NAD+ (R00994, EC 1.1.1.85). Catalysed by 3-isopropylmalate dehydrogenase: BAST_0392.

[Cysteine biosynthesis, methionine => cysteine (module M00609, partly present)]
(1) L-Methionine <=> S-Adenosyl-L-methionine. Orthophosphate + Diphosphate + S-Adenosyl-L-methionine <=> ATP + L-Methionine + H2O (R00177, EC 2.5.1.6). Catalysed by S-adenosylmethionine synthetase: BAST_1114.
(2) S-Adenosyl-L-methionine <=> S-Adenosyl-L-homocysteine. Reaction R10404. No gene is listed for this step.
(3) S-Adenosyl-L-homocysteine <=> S-Ribosyl-L-homocysteine. S-Adenosyl-L-homocysteine + H2O <=> S-Ribosyl-L-homocysteine + Adenine (R00194, EC 3.2.2.9). Catalysed by adenosylhomocysteine nucleosidase: BAST_1406.
(4) S-Ribosyl-L-homocysteine <=> L-Homocysteine. S-Ribosyl-L-homocysteine <=> (S)-4,5-Dihydroxypentane-2,3-dione + L-Homocysteine (R01291, EC 4.4.1.21). Catalysed by S-ribosylhomocysteine lyase: BAST_1191.
(5) L-Homocysteine <=> L-Cystathionine. Reaction R10305. No gene is listed for this step.
(6) L-Cystathionine <=> L-Cysteine. Reaction R01001. No gene is listed for this step.

[Galactofuranan biosynthesis, decaprenyl phosphate + UDP-GlcNAc (+ dTDP-Rha/UDP-Galf) => GL-5 (module M00888, partly present)]
(1) Decaprenol phosphate + UDP-N-acetyl-D-glucosamine <=> GlcNAc-pyrophosphoryldecaprenol. UDP-N-acetyl-D-glucosamine + Decaprenol phosphate <=> UMP + GlcNAc-pyrophosphoryldecaprenol (R12075, EC 2.7.8.35). Catalysed by UDP-GlcNAc:undecaprenyl-phosphate/decaprenyl-phosphate GlcNAc-1-phosphate transferase: BAST_1229.
(2) GlcNAc-pyrophosphoryldecaprenol + dTDP-L-rhamnose <=> Rhamnosyl-N-acetyl-glucosaminyl-decaprenyl diphosphate. Reaction R12077. No gene is listed for this step.
(3) Rhamnosyl-N-acetyl-glucosaminyl-decaprenyl diphosphate + UDP-alpha-D-galactofuranose <=> Glycolipid 3. UDP-alpha-D-galactofuranose + Rhamnosyl-N-acetyl-glucosaminyl-decaprenyl diphosphate <=> UDP + Glycolipid 3 (R12078, EC 2.4.1.287). Catalysed by rhamnopyranosyl-N-acetylglucosaminyl-diphospho-decaprenol beta-1,3/1,4-galactofuranosyltransferase: BAST_0250.
(4) Glycolipid 3 <=> Glycolipid 4. UDP-alpha-D-galactofuranose + Glycolipid 3 <=> UDP + Glycolipid 4 (R12079, EC 2.4.1.287). Catalysed by rhamnopyranosyl-N-acetylglucosaminyl-diphospho-decaprenol beta-1,3/1,4-galactofuranosyltransferase: BAST_0250.
(5) Glycolipid 4 <=> Glycolipid 5. Reaction R12080. No gene is listed for this step.

[Guanine ribonucleotide degradation, GMP => Urate (module M00959, partly present)]
(1) GMP <=> Guanosine. GMP + H2O <=> Guanosine + Orthophosphate (R01227, EC 3.1.3.5). Catalysed by 5'-nucleotidase: BAST_0691.
(2) Guanosine <=> Guanine. Guanosine + Orthophosphate <=> Guanine + alpha-D-Ribose 1-phosphate (R02147, EC 2.4.2.1). Catalysed by purine-nucleoside/S-methyl-5'-thioadenosine phosphorylase / adenosine deaminase: BAST_1414.
(3) Guanine <=> Xanthine. Reaction R01676. No gene is listed for this step.
(4) Xanthine <=> Urate. Reaction R02103 or R02107. No gene is listed for this step.

[GDP-Man biosynthesis, Fru-6P => GDP-Man (module M01000, partly present)]
(1) D-Fructose 6-phosphate <=> D-Mannose 6-phosphate. D-Mannose 6-phosphate <=> D-Fructose 6-phosphate (R00772, EC 5.3.1.8). Catalysed by mannose-6-phosphate isomerase: BAST_1273.
(2) D-Mannose 6-phosphate <=> D-Mannose 1-phosphate. Reaction R01818. No gene is listed for this step.
(3) D-Mannose 1-phosphate <=> GDP-mannose. GTP + D-Mannose 1-phosphate <=> Diphosphate + GDP-mannose (R00885, EC 2.7.7.13). Catalysed by mannose-1-phosphate guanylyltransferase: BAST_0359.

[Further reactions]
Propanoyl-CoA <=> (S)-Methylmalonyl-CoA. ATP + Propanoyl-CoA + HCO3- <=> ADP + Orthophosphate + (S)-Methylmalonyl-CoA (R01859, EC 6.4.1.3). Catalysed by propionyl-CoA carboxylase beta subunit: BAST_1440; acetyl-CoA/propionyl-CoA/long-chain acyl-CoA carboxylase, biotin carboxylase, biotin carboxyl carrier protein: BAST_1441.
